fatty acid synthesis in an organism or community that the file does not name
Subsystem of Model Exported from COBRA Toolbox (emilpaulitz/PCM), a genome-scale metabolic model of an organism or community that the file does not name. It holds 42 reactions and 24 genes.

reaction | equation | compartment | EC | gene rule | PMID
ACoAC_h: A-CoA carboxylase | Adenosine 5-triphosphate + [FA0705] CoA 2:0 [Acetyl coenzyme A] + Bicarbonate → Adenosine 5-diphosphate + Orthophosphate + H+, proton + [FA0705] CoA 3:1;O2 [Malonyl-Coenzyme A] | chloroplast | 6.4.1.2 | (AtCg00500 and ATTsu_0_2G37130 and ATTsu_0_5G23310 and ATTsu_0_5G35820) or (AtCg00500 and ATTsu_0_2G37130 and ATTsu_0_5G24160 and ATTsu_0_5G35820) | -
ENR_NADH_h1: enoyl-(acyl carrier protein) reductase | NADH + H+, proton + [FA0706] 4:1(2E)-acp [But-2-enoyl-(acyl-carrier-protein)] → NAD+ + [FA0706] 4:0-acp [Butyryl-(acyl-carrier-protein)] | chloroplast | 1.3.1.9 | ATTsu_0_2G13700 | -
KASI_h1: ketoacyl-(ACP) synthase I | H+, proton + Malonyl-acyl-carrier-protein + [FA0706] 4:0-acp [Butyryl-(acyl-carrier-protein)] → CO2, carbon dioxide + holo-[acyl-carrier-protein] + [FA0706] 6:1;O-acp [3-Oxohexanoyl-(acyl-carrier-protein)] | chloroplast | 2.3.1.41 | ATTsu_0_5G45600 | 21081696
R01626: malonyl-CoA:[acyl-carrier-protein] S-malonyltransferase | [FA0705] CoA 3:1;O2 [Malonyl-Coenzyme A] + holo-[acyl-carrier-protein] ⇌ CoA + Malonyl-acyl-carrier-protein | chloroplast | 2.3.1.39, 2.3.1.85, 2.3.1.86, 2.3.1.- | ATTsu_0_2G29480 | -
KASI_h2: ketoacyl-(ACP) synthase I | H+, proton + Malonyl-acyl-carrier-protein + [FA0706] 6:0-acp [Hexanoyl-(acyl-carrier-protein)] → CO2, carbon dioxide + holo-[acyl-carrier-protein] + [FA0706] 8:1;O-acp [3-Oxooctanoyl-(acyl-carrier-protein)] | chloroplast | 2.3.1.41 | ATTsu_0_5G45600 | 21081696
R08158: decanoyl-[acyl-carrier protein] hydrolase | H2O, water + [FA0706] 10:0-acp [Decanoyl-(acyl-carrier-protein)] ⇌ H+, proton + holo-[acyl-carrier-protein] + Decanoic acid | chloroplast | 3.1.2.21 | Q39473 | -
ENR_NADH_h2: enoyl-(acyl carrier protein) reductase | NADH + H+, proton + [FA0706] 6:1(2E)-acp [trans-Hex-2-enoyl-(acyl-carrier-protein)] → NAD+ + [FA0706] 6:0-acp [Hexanoyl-(acyl-carrier-protein)] | chloroplast | 1.3.1.9 | ATTsu_0_2G13700 | -
ENR_NADH_h3: enoyl-(acyl carrier protein) reductase | NADH + H+, proton + [FA0706] 8:1(2E)-acp [trans-Oct-2-enoyl-(acyl-carrier-protein)] → NAD+ + [FA0706] 8:0-acp [Octanoyl-(acyl-carrier-protein)] | chloroplast | 1.3.1.9 | ATTsu_0_2G13700 | -
KASI_h3: ketoacyl-(ACP) synthase I | H+, proton + Malonyl-acyl-carrier-protein + [FA0706] 8:0-acp [Octanoyl-(acyl-carrier-protein)] → CO2, carbon dioxide + holo-[acyl-carrier-protein] + [FA0706] 10:1;O-acp [3-Oxodecanoyl-(acyl-carrier-protein)] | chloroplast | 2.3.1.41 | ATTsu_0_5G45600 | 21081696
R04014: dodecanoyl-[acyl-carrier-protein] hydrolase | H2O, water + [FA0706] 12:0-acp [Lauroyl-(acyl-carrier-protein)] ⇌ H+, proton + holo-[acyl-carrier-protein] + Dodecanoic acid | chloroplast | 3.1.2.21 | At3g25110 or At4g13050 | -
ENR_NADH_h4: enoyl-(acyl carrier protein) reductase | NADH + H+, proton + [FA0706] 10:1(2E)-acp [10:1(2E)-acp [trans-Dec-2-enoyl-(acyl-carrier-protein)]] → NAD+ + [FA0706] 10:0-acp [Decanoyl-(acyl-carrier-protein)] | chloroplast | 1.3.1.9 | ATTsu_0_2G13700 | -
KASI_h4: ketoacyl-(ACP) synthase I | H+, proton + Malonyl-acyl-carrier-protein + [FA0706] 10:0-acp [Decanoyl-(acyl-carrier-protein)] → CO2, carbon dioxide + holo-[acyl-carrier-protein] + [FA0706] 12:1;O-acp [3-Oxododecanoyl-(acyl-carrier-protein)] | chloroplast | 2.3.1.41 | ATTsu_0_5G45600 | 21081696
R08157: octanoyl-[acyl-carrier protein] hydrolase | H2O, water + [FA0706] 8:0-acp [Octanoyl-(acyl-carrier-protein)] ⇌ holo-[acyl-carrier-protein] + Octanoic acid | chloroplast | 3.1.2.21 | Q39473 | -
KAR_h5: 3-oxoacyl-(acyl-carrier-protein) reductase | NADPH + H+, proton + [FA0706] 12:1;O-acp [3-Oxododecanoyl-(acyl-carrier-protein)] → NADP+ + [FA0706] 12:0;O-acp [(R)-3-Hydroxydodecanoyl-(acyl-carrier-protein)] | chloroplast | 1.1.1.100 | ATTsu_0_1G32570 | -
HAD_h5: 3-hydroxyacyl-(acyl-carrier-protein) dehydratase | [FA0706] 12:0;O-acp [(R)-3-Hydroxydodecanoyl-(acyl-carrier-protein)] → H2O, water + [FA0706] 12:1(2E)-acp [trans-Dodec-2-enoyl-(acyl-carrier-protein)] | chloroplast | 4.2.1.59 | ATTsu_0_2G22040 or ATTsu_0_5G18520 | 19101548
FAT_h1: acyl-ACP Thioesterase | H2O, water + [FA0706] 16:0-acp [Hexadecanoyl-[acyl-carrier-protein]] → H+, proton + holo-[acyl-carrier-protein] + [FA0101] FA 16:0 | chloroplast | 3.1.2.14 | ATTsu_0_1G17350 or ATTsu_0_3G34210 | 12061798
ENR_NADH_h5: enoyl-(acyl carrier protein) reductase | NADH + H+, proton + [FA0706] 12:1(2E)-acp [trans-Dodec-2-enoyl-(acyl-carrier-protein)] → NAD+ + [FA0706] 12:0-acp [Lauroyl-(acyl-carrier-protein)] | chloroplast | 1.3.1.9 | ATTsu_0_2G13700 | -
KASI_h5: ketoacyl-(ACP) synthase I | H+, proton + Malonyl-acyl-carrier-protein + [FA0706] 12:0-acp [Lauroyl-(acyl-carrier-protein)] → CO2, carbon dioxide + holo-[acyl-carrier-protein] + [FA0706] 14:1;O-acp [3-Oxotetradecanoyl-(acyl-carrier-protein)] | chloroplast | 2.3.1.41 | ATTsu_0_5G45600 | 21081696
KAR_h6: 3-oxoacyl-(acyl-carrier-protein) reductase | NADPH + H+, proton + [FA0706] 14:1;O-acp [3-Oxotetradecanoyl-(acyl-carrier-protein)] → NADP+ + [FA0706] 14:0;O-acp [(3R)-3-Hydroxytetradecanoyl-(acyl-carrier-protein)] | chloroplast | 1.1.1.100 | ATTsu_0_1G32570 | -
HAD_h6: 3-hydroxyacyl-(acyl-carrier-protein) dehydratase | [FA0706] 14:0;O-acp [(3R)-3-Hydroxytetradecanoyl-(acyl-carrier-protein)] → H2O, water + [FA0706] 14:1(2E)-acp [trans-Tetradec-2-enoyl-(acyl-carrier-protein)] | chloroplast | 4.2.1.59 | ATTsu_0_2G22040 or ATTsu_0_5G18520 | 19101548
FAT_h2: acyl-ACP Thioesterase | H2O, water + [FA0706] 18:0-acp [Stearoyl-(acyl-carrier-protein)] → H+, proton + holo-[acyl-carrier-protein] + [FA0101] FA 18:0 | chloroplast | 3.1.2.14 | ATTsu_0_1G17350 or ATTsu_0_3G34210 | 12061798
ENR_NADH_h6: enoyl-(acyl carrier protein) reductase | NADH + H+, proton + [FA0706] 14:1(2E)-acp [trans-Tetradec-2-enoyl-(acyl-carrier-protein)] → NAD+ + [FA0706] 14:0-acp [Tetradecanoyl-(acyl-carrier-protein)] | chloroplast | 1.3.1.9 | ATTsu_0_2G13700 | -
KASI_h6: ketoacyl-(ACP) synthase I | H+, proton + Malonyl-acyl-carrier-protein + [FA0706] 14:0-acp [Tetradecanoyl-(acyl-carrier-protein)] → CO2, carbon dioxide + holo-[acyl-carrier-protein] + [FA0706] 16:1;O-acp [3-Oxohexadecanoyl-(acyl-carrier-protein)] | chloroplast | 2.3.1.41 | ATTsu_0_5G45600 | 21081696
KAR_h7: 3-oxoacyl-(acyl-carrier-protein) reductase | NADPH + H+, proton + [FA0706] 16:1;O-acp [3-Oxohexadecanoyl-(acyl-carrier-protein)] → NADP+ + [FA0706] 16:0;O-acp [(3R)-3-Hydroxypalmitoyl-(acyl-carrier-protein)] | chloroplast | 1.1.1.100 | ATTsu_0_1G32570 | -
HAD_h7: 3-hydroxyacyl-(acyl-carrier-protein) dehydratase | [FA0706] 16:0;O-acp [(3R)-3-Hydroxypalmitoyl-(acyl-carrier-protein)] → H2O, water + [FA0706] 16:1(2E)-acp [trans-Hexadec-2-enoyl-(acyl-carrier-protein)] | chloroplast | 4.2.1.59 | ATTsu_0_2G22040 or ATTsu_0_5G18520 | 19101548
FAT_h3: acyl-ACP Thioesterase | H2O, water + [FA0706] 18:1(9Z)-acp [Oleoyl-(acyl-carrier-protein)] → H+, proton + holo-[acyl-carrier-protein] + [FA0101] FA 18:1(9Z) | chloroplast | 3.1.2.14 | ATTsu_0_1G17350 or ATTsu_0_3G34210 | 12061798
ENR_NADH_h7: enoyl-(acyl carrier protein) reductase | NADH + H+, proton + [FA0706] 16:1(2E)-acp [trans-Hexadec-2-enoyl-(acyl-carrier-protein)] → NAD+ + [FA0706] 16:0-acp [Hexadecanoyl-[acyl-carrier-protein]] | chloroplast | 1.3.1.9 | ATTsu_0_2G13700 | -
KASII_h: ketoacyl-(ACP) synthase II | H+, proton + Malonyl-acyl-carrier-protein + [FA0706] 16:0-acp [Hexadecanoyl-[acyl-carrier-protein]] → CO2, carbon dioxide + holo-[acyl-carrier-protein] + [FA0706] 18:1;O-acp [3-Oxostearoyl-(acyl-carrier-protein)] | chloroplast | 2.3.1.179 | - | -
KAR_h8: 3-oxoacyl-(acyl-carrier-protein) reductase | NADPH + H+, proton + [FA0706] 18:1;O-acp [3-Oxostearoyl-(acyl-carrier-protein)] → NADP+ + [FA0706] 18:0;O-acp [(R)-3-Hydroxyoctadecanoyl-(acyl-carrier-protein)] | chloroplast | 1.1.1.100 | ATTsu_0_1G32570 | -
HAD_h8: 3-hydroxyacyl-(acyl-carrier-protein) dehydratase | [FA0706] 18:0;O-acp [(R)-3-Hydroxyoctadecanoyl-(acyl-carrier-protein)] → H2O, water + [FA0706] 18:1(2E)-acp [trans-Octadec-2-enoyl-(acyl-carrier-protein)] | chloroplast | 4.2.1.59 | ATTsu_0_2G22040 or ATTsu_0_5G18520 | 19101548
R08159: tetradecanoyl-[acyl-carrier protein] hydrolase | H2O, water + [FA0706] 14:0-acp [Tetradecanoyl-(acyl-carrier-protein)] → holo-[acyl-carrier-protein] + Tetradecanoic acid | chloroplast | 3.1.2.14 | At3g25110 or At4g13050 | -
ENR_NADH_h8: enoyl-(acyl carrier protein) reductase | NADH + H+, proton + [FA0706] 18:1(2E)-acp [trans-Octadec-2-enoyl-(acyl-carrier-protein)] → NAD+ + [FA0706] 18:0-acp [Stearoyl-(acyl-carrier-protein)] | chloroplast | 1.3.1.9 | ATTsu_0_2G13700 | -
SAD_h: stearoyl-(acyl-carrier-protein) 9-desaturase | O2, oxygen + 2 H+, proton + 2 Reduced ferredoxin + [FA0706] 18:0-acp [Stearoyl-(acyl-carrier-protein)] → 2 H2O, water + 2 Oxidized ferredoxin + [FA0706] 18:1(9Z)-acp [Oleoyl-(acyl-carrier-protein)] | chloroplast | 1.14.19.2 | ATTsu_0_1G42540 or ATTsu_0_2G42850 or ATTsu_0_3G11690 or ATTsu_0_3G11700 or ATTsu_0_3G11710 or ATTsu_0_5G24010 or ATTsu_0_5G24020 | 17072561
KAR_h1: 3-oxoacyl-(acyl-carrier-protein) reductase | NADPH + H+, proton + [FA0706] 4:0-acp [Acetoacetyl-(acyl-carrier-protein)] → NADP+ + [FA0706] 4:0;3OH-acp [(3R)-3-Hydroxybutanoyl-(acyl-carrier-protein)] | chloroplast | 1.1.1.100 | ATTsu_0_1G32570 | -
HAD_h1: 3-hydroxyacyl-(acyl-carrier-protein) dehydratase | [FA0706] 4:0;3OH-acp [(3R)-3-Hydroxybutanoyl-(acyl-carrier-protein)] → H2O, water + [FA0706] 4:1(2E)-acp [But-2-enoyl-(acyl-carrier-protein)] | chloroplast | 4.2.1.59 | ATTsu_0_2G22040 or ATTsu_0_5G18520 | 19101548
KAR_h2: 3-oxoacyl-(acyl-carrier-protein) reductase | NADPH + H+, proton + [FA0706] 6:1;O-acp [3-Oxohexanoyl-(acyl-carrier-protein)] → NADP+ + [FA0706] 6:0;O-acp [(R)-3-Hydroxyhexanoyl-(acyl-carrier-protein)] | chloroplast | 1.1.1.100 | ATTsu_0_1G32570 | -
HAD_h2: 3-hydroxyacyl-(acyl-carrier-protein) dehydratase | [FA0706] 6:0;O-acp [(R)-3-Hydroxyhexanoyl-(acyl-carrier-protein)] → H2O, water + [FA0706] 6:1(2E)-acp [trans-Hex-2-enoyl-(acyl-carrier-protein)] | chloroplast | 4.2.1.59 | ATTsu_0_2G22040 or ATTsu_0_5G18520 | 19101548
KAR_h3: 3-oxoacyl-(acyl-carrier-protein) reductase | NADPH + H+, proton + [FA0706] 8:1;O-acp [3-Oxooctanoyl-(acyl-carrier-protein)] → NADP+ + [FA0706] 8:1;O-acp [(3R)-3-Hydroxyoctanoyl-(acyl-carrier-protein)] | chloroplast | 1.1.1.100 | ATTsu_0_1G32570 | -
HAD_h3: 3-hydroxyacyl-(acyl-carrier-protein) dehydratase | [FA0706] 8:1;O-acp [(3R)-3-Hydroxyoctanoyl-(acyl-carrier-protein)] → H2O, water + [FA0706] 8:1(2E)-acp [trans-Oct-2-enoyl-(acyl-carrier-protein)] | chloroplast | 4.2.1.59 | ATTsu_0_2G22040 or ATTsu_0_5G18520 | 19101548
KAR_h4: 3-oxoacyl-(acyl-carrier-protein) reductase | NADPH + H+, proton + [FA0706] 10:1;O-acp [3-Oxodecanoyl-(acyl-carrier-protein)] → NADP+ + [FA0706] 10:0;O-acp [(R)-3-Hydroxydecanoyl-(acyl-carrier-protein)] | chloroplast | 1.1.1.100 | ATTsu_0_1G32570 | -
HAD_h4: 3-hydroxyacyl-(acyl-carrier-protein) dehydratase | [FA0706] 10:0;O-acp [(R)-3-Hydroxydecanoyl-(acyl-carrier-protein)] → H2O, water + [FA0706] 10:1(2E)-acp [10:1(2E)-acp [trans-Dec-2-enoyl-(acyl-carrier-protein)]] | chloroplast | 4.2.1.59 | ATTsu_0_2G22040 or ATTsu_0_5G18520 | 19101548
KASIII_h: ketoacyl-(ACP) synthase III | [FA0705] CoA 2:0 [Acetyl coenzyme A] + H+, proton + Malonyl-acyl-carrier-protein → CoA + CO2, carbon dioxide + [FA0706] 4:0-acp [Acetoacetyl-(acyl-carrier-protein)] | chloroplast | 2.3.1.180 | ATTsu_0_1G55640 | 20547590